# Monobactam biosynthesis - Vibrio sp. J383
KEGG pathway viz00261
Organism: Vibrio sp. J383 (Prokaryotes > Bacteria > other Gammaproteobacteria > Vibrio)
Derived from the reference map by orthology, which does not show that the pathway is active here.
Only part of this genome's gene assignments is listed here.
Class: Metabolism > Biosynthesis of other secondary metabolites

Reactions
- L-Aspartate => 4-Phospho-L-aspartate. ATP + L-Aspartate <=> ADP + 4-Phospho-L-aspartate (R00480, EC 2.7.2.4). Catalysed by bifunctional aspartokinase / homoserine dehydrogenase 1: thrA (M4S28_03680).
- Sulfate => Adenylyl sulfate. ATP + Sulfate <=> Diphosphate + Adenylyl sulfate (R00529, EC 2.7.7.4). Catalysed by sulfate adenylyltransferase subunit 1: cysN (M4S28_15880); sulfate adenylyltransferase subunit 2: cysD (M4S28_15885).
- (2S,4S)-4-Hydroxy-2,3,4,5-tetrahydrodipicolinate => 2,3,4,5-Tetrahydrodipicolinate. 2,3,4,5-Tetrahydrodipicolinate + NAD+ + H2O <=> (2S,4S)-4-Hydroxy-2,3,4,5-tetrahydrodipicolinate + NADH + H+ (R04198, EC 1.17.1.8). Catalysed by 4-hydroxy-tetrahydrodipicolinate reductase: dapB (M4S28_03570).
- (2S,4S)-4-Hydroxy-2,3,4,5-tetrahydrodipicolinate => 2,3,4,5-Tetrahydrodipicolinate. 2,3,4,5-Tetrahydrodipicolinate + NADP+ + H2O <=> (2S,4S)-4-Hydroxy-2,3,4,5-tetrahydrodipicolinate + NADPH + H+ (R04199, EC 1.17.1.8). Catalysed by 4-hydroxy-tetrahydrodipicolinate reductase: dapB.

Other genes on the map
- asd (M4S28_12610): aspartate-semialdehyde dehydrogenase [K00133; EC 1.2.1.11]
